28052.0 (lanl/friendlyNets): One carbon pool by folate
Organism: Lachnospira pectinoschiza
10 reactions and 9 genes.
The model file names no subsystems; reactions are grouped by the subsystem or pathway that their identifiers have in BiGG, VMH, KEGG or MetaCyc, so a group may be only a fragment of its pathway.

reaction | equation | compartment | EC | gene rule | PMID
rxn00910_c0: 5-methyltetrahydrofolate:NADP+ oxidoreductase | NADP + 5-Methyltetrahydrofolate ⇌ NADPH + 5-10-Methylenetetrahydrofolate + H+ | cytosol | 1.5.1.20 | WP_055306374.1 or WP_055306465.1 | -
rxn00907_c0: 5,10-methylenetetrahydrofolate:NADP+ oxidoreductase | NADP + 5-10-Methylenetetrahydrofolate ⇌ 5-10-Methenyltetrahydrofolate + NADPH | cytosol | 1.5.1.5 | WP_055307197.1 | -
rxn01211_c0: 5,10-Methenyltetrahydrofolate 5-hydrolase(decyclizing) | H2O + 5-10-Methenyltetrahydrofolate ⇌ H+ + 10-Formyltetrahydrofolate | cytosol | 3.5.4.9 | WP_055307197.1 | -
rxn01654_c0: 5-Formiminotetrahydrofolate ammonia-lyase (cyclizing) | NH3 + 5-10-Methenyltetrahydrofolate → 5-Formiminotetrahydrofolate + 2 H+ | cytosol | 4.3.1.4 | WP_022501326.1 | -
rxn03005_c0: rxn03005 | N-Formyl-GAR + 2 H+ + Tetrahydrofolate ⇌ GAR + H2O + 5-10-Methenyltetrahydrofolate | cytosol | 2.1.2.2 | WP_022502328.1 | -
rxn01652_c0: S-Aminomethyldihydrolipoylprotein:(6S)-tetrahydrofolate aminomethyltransferase (ammonia-forming) | H2O + 5-10-Methenyltetrahydrofolate ⇌ H+ + 5-Formyltetrahydrofolate | cytosol | 2.1.2.10 | WP_022204243.1 | -
rxn01653_c0: 5-Formyltetrahydrofolate cyclo-ligase (ADP-forming) | 5-Formyltetrahydrofolate + ATP → ADP + Phosphate + 5-10-Methenyltetrahydrofolate | cytosol | 6.3.3.2 | WP_055174688.1 | -
rxn00690_c0: Formate:tetrahydrofolate ligase (ADP-forming) | ATP + Formate + Tetrahydrofolate → ADP + Phosphate + 10-Formyltetrahydrofolate | cytosol | 6.3.4.3 | WP_055174998.1 | -
rxn00686_c0: 5,6,7,8-Tetrahydrofolate:NADP+ oxidoreductase | NADP + Tetrahydrofolate ⇌ NADPH + H+ + Dihydrofolate | cytosol | 1.5.1.3 | WP_022502292.1 | -
rxn01602_c0: Dihydrofolate:NADP+ oxidoreductase | Dihydrofolate + NADP ⇌ Folate + NADPH + H+ | cytosol | 1.5.1.3 | WP_022502292.1 | -